One subsystem of Gut microbiome atlas model msp_0093, a genome-scale metabolic model of [Clostridium] sp. CAG:62 (metagenomic species pangenome msp_0093): 13 reactions.
The model file names no subsystems; reactions are grouped by the subsystem or pathway that their identifiers have in BiGG, VMH, KEGG or MetaCyc, so a group may be only a fragment of its pathway.

1. (2S,3R)-3-Hydroxybutane-1,2,3-tricarboxylate pyruvate-lyase, EC 4.1.3.30
   Methylisocitrate => Pyruvate + Succinate  (cytosol)

2. Propinol adenylate:CoA ligase (AMP-forming), EC 6.2.1.1, 6.2.1.17
   CoA + Propionyladenylate => AMP + Propionyl-CoA  (cytosol)

3. acetyl-CoA:phosphate acetyltransferase, EC 2.3.1.8
   Phosphate + H+ + Propionyl-CoA <=> CoA + Propionyl phosphate  (cytosol)

4. ATP:acetate phosphotransferase, EC 2.7.2.1, 2.7.2.15
   ADP + Propionyl phosphate => ATP + H+ + Propionate  (cytosol)

5. Propanoyl-CoA:(acceptor) 2,3-oxidoreductase, EC 1.3.99.3
   Propionyl-CoA + Electron-transferring flavoprotein <=> Acrylyl-CoA + Reduced electron-transferring flavoprotein  (cytosol)

6. 2-oxobutanoate:ferredoxin 2-oxidoreductase (CoA-propanoylating), EC 1.2.7.1, 1.2.7.2
   CoA + 2-Oxobutyrate + 2 Oxidizedferredoxin <=> CO2 + 2 H+ + Propionyl-CoA + 2 Reducedferredoxin  (cytosol)

7. 2-Hydroxybutyrate:NAD+ oxidoreductase, EC 1.1.1.27
   NADH + H+ + 2-Oxobutyrate => NAD + 2-Hydroxybutyrate  (cytosol)

8. Glycerone-phosphate phospho-lyase, EC 4.2.3.3
   Glycerone-phosphate => Phosphate + H+ + 2-Oxopropanal  (cytosol)

9. Propanoate:CoA ligase (AMP-forming), EC 6.2.1.1, 6.2.1.17
   PPi + Propionyladenylate => ATP + H+ + Propionate  (cytosol)

10. Propane-1,2-diol:NAD+ oxidoreductase, EC 1.1.1.77
   NADH + H+ + L-Lactaldehyde => NAD + 1,2-Propanediol  (cytosol)

11. Propane-1,2-diol hydro-lyase, EC 4.2.1.28
   1,2-Propanediol => H2O + Propanal  (cytosol)

12. Propane-1,3-diol:NAD+ 1-oxidoreductase, EC 1.1.1.202
   NADH + H+ + Propanal => NAD + Optal  (cytosol)

13. Acetyl-CoA:formate C-acetyltransferase, EC 2.3.1.54
   CoA + 2-Oxobutyrate => Formate + Propionyl-CoA  (cytosol)

Subsystem: Propanoate metabolism